De Novo Triacylglycerol Biosynthesis TG(16:1(9Z)/20:4(5Z,8Z,11Z,14Z)/22:2(13Z,16Z)) (SMP0089737, PW090757)

Organism: Rattus norvegicus
Category: Metabolic

Description
A triglyceride (TG, triacylglycerol, TAG, or triacylglyceride) is an ester derived from glycerol and three fatty acids. Triglycerides are the main constituents of body fat in humans and other animals, as well as vegetable fat. They are also present in the blood to enable the bidirectional transference of adipose fat and blood glucose from the liver, and are a major component of human skin oils (Wikipedia). De novo biosynthesis of triglycerides is also known as the phosphatidic acid pathway, and it is mainly associated with the liver and adipose tissue. All membrane-localized enzymes are coloured dark green in the image. First, dihydroxyacetone phosphate (or glycerone phosphate) from glycolysis is used by the cytosolic enzyme glycerol-3-phosphate dehydrogenase [NAD(+)] to synthesize sn-glycerol 3-phosphate. Second, the mitochondrial outer membrane enzyme glycerol-3-phosphate acyltransferase esterifies an acyl-group to the sn-1 position of sn-glycerol 3-phosphate to form 1-acyl-sn-glycerol 3-phosphate (lysophosphatidic acid or LPA). The next three steps are localized to the endoplasmic reticulum membrane. The enzyme 1-acyl-sn-glycerol-3-phosphate acyltransferase converts LPA into phosphatidic acid (1,2-diacyl-sn-glycerol 3-phosphate) by esterifying an acyl-group to the sn-2 position of the glycerol backbone. Next, magnesium-dependent phosphatidate phosphatase catalyzes the conversion of phosphatidic acid into diacylglycerol. Last, the enzyme diacylglycerol O-acyltransferase synthesizes triacylglycerol from diacylglycerol and a fatty acyl-CoA.

Reactions and transport
1. NADH + Dihydroxyacetone phosphate + Hydrogen Ion => NAD + Glycerol 3-phosphate; catalyst: Glycerol-3-phosphate dehydrogenase [NAD(+)], cytoplasmic (Gpd1l)
2. Palmitoleyl-CoA + Glycerol 3-phosphate => Coenzyme A + LPA(16:1(9Z)/0:0); catalyst: Glycerol-3-phosphate acyltransferase 2, mitochondrial (Gpat2)
3. Transport: LPA(16:1(9Z)/0:0) [Mitochondrial Outer Membrane] => LPA(16:1(9Z)/0:0) [Endoplasmic Reticulum Membrane]
4. LPA(16:1(9Z)/0:0) + Arachidonyl-CoA => Coenzyme A + PA(16:1(9Z)/20:4(5Z,8Z,11Z,14Z)); catalyst: 1-acylglycerol-3-phosphate O-acyltransferase 1
5. Water + PA(16:1(9Z)/20:4(5Z,8Z,11Z,14Z)) => DG(16:1(9Z)/20:4(5Z,8Z,11Z,14Z)/0:0) + Phosphate; catalyst: Lipin 2
6. DG(16:1(9Z)/20:4(5Z,8Z,11Z,14Z)/0:0) + Docosadienoyl-CoA => Coenzyme A + TG(16:1(9Z)/20:4(5Z,8Z,11Z,14Z)/22:2(13Z,16Z)); catalyst: Diacylglycerol O-acyltransferase (Dgat1)

Linked pathways
Glycolysis via Dihydroxyacetone phosphate

Proteins
Glycerol-3-phosphate dehydrogenase [NAD(+)] (Gpd1l, D3ZAP9); Glycerol-3-phosphate acyltransferase 2, mitochondrial (Gpat2, D3ZI76); 1-acylglycerol-3-phosphate O-acyltransferase 1; Lipin 2; Diacylglycerol O-acyltransferase 1 (Dgat1, Q9ERM3)

Metabolites
Arachidonyl-CoA; Coenzyme A; DG(16:1(9Z)/20:4(5Z,8Z,11Z,14Z)/0:0); Dihydroxyacetone phosphate; Docosadienoyl-CoA; Glycerol 3-phosphate; Hydrogen Ion; LPA(16:1(9Z)/0:0); NAD; NADH; PA(16:1(9Z)/20:4(5Z,8Z,11Z,14Z)); Palmitoleyl-CoA; Phosphate; TG(16:1(9Z)/20:4(5Z,8Z,11Z,14Z)/22:2(13Z,16Z)); Water